Organism: Bos taurus
Category: Metabolic

Reactions and transport
1. NADH + Dihydroxyacetone phosphate + Hydrogen Ion => NAD + Glycerol 3-phosphate; catalyst: Glycerol-3-phosphate dehydrogenase [NAD(+)], cytoplasmic (GPD1)
2. Palmitoleyl-CoA + Glycerol 3-phosphate => Coenzyme A + LPA(16:1(9Z)/0:0); catalyst: Dihydroxyacetone phosphate acyltransferase (GNPAT)
3. Transport: LPA(16:1(9Z)/0:0) [Mitochondrial Outer Membrane] => LPA(16:1(9Z)/0:0) [Endoplasmic Reticulum Membrane]
4. LPA(16:1(9Z)/0:0) + Dihomo-gamma-Linolenoyl-CoA => Coenzyme A + PA(16:1(9Z)/20:3(8Z,11Z,14Z)); catalyst: 1-acyl-sn-glycerol-3-phosphate acyltransferase alpha (AGPAT1)
5. Water + PA(16:1(9Z)/20:3(8Z,11Z,14Z)) => Phosphate + DG(16:1(9Z)/20:3(8Z,11Z,14Z)/0:0); catalyst: Lipin 1 (LPIN1)
6. Tetracosanoyl-CoA + DG(16:1(9Z)/20:3(8Z,11Z,14Z)/0:0) => Coenzyme A + TG(16:1(9Z)/20:3(8Z,11Z,14Z)/24:0); catalyst: Diacylglycerol O-acyltransferase 1 (DGAT1)

Linked pathways
Glycolysis via Dihydroxyacetone phosphate

Proteins
Glycerol-3-phosphate dehydrogenase [NAD(+)], cytoplasmic (GPD1, Q5EA88); Dihydroxyacetone phosphate acyltransferase (GNPAT, A4IF87); Lipin 1 (LPIN1, E1BPE8); Diacylglycerol O-acyltransferase 1 (DGAT1, Q8MK44); 1-acyl-sn-glycerol-3-phosphate acyltransferase alpha (AGPAT1, Q95JH2)

Metabolites
Coenzyme A; DG(16:1(9Z)/20:3(8Z,11Z,14Z)/0:0); Dihomo-gamma-Linolenoyl-CoA; Dihydroxyacetone phosphate; Glycerol 3-phosphate; Hydrogen Ion; LPA(16:1(9Z)/0:0); NAD; NADH; PA(16:1(9Z)/20:3(8Z,11Z,14Z)); Palmitoleyl-CoA; Phosphate; TG(16:1(9Z)/20:3(8Z,11Z,14Z)/24:0); Tetracosanoyl-CoA; Water

Description
A triglyceride (TG, triacylglycerol, TAG, or triacylglyceride) is an ester derived from glycerol and three fatty acids. Triglycerides are the main constituents of body fat in humans and other animals, as well as vegetable fat. They are also present in the blood to enable the bidirectional transference of adipose fat and blood glucose from the liver, and are a major component of human skin oils (Wikipedia). De novo biosynthesis of triglycerides is also known as the phosphatidic acid pathway, and it is mainly associated with the liver and adipose tissue. All membrane-localized enzymes are coloured dark green in the image. First, dihydroxyacetone phosphate (or glycerone phosphate) from glycolysis is used by the cytosolic enzyme glycerol-3-phosphate dehydrogenase [NAD(+)] to synthesize sn-glycerol 3-phosphate. Second, the mitochondrial outer membrane enzyme glycerol-3-phosphate acyltransferase esterifies an acyl-group to the sn-1 position of sn-glycerol 3-phosphate to form 1-acyl-sn-glycerol 3-phosphate (lysophosphatidic acid or LPA). The next three steps are localized to the endoplasmic reticulum membrane. The enzyme 1-acyl-sn-glycerol-3-phosphate acyltransferase converts LPA into phosphatidic acid (1,2-diacyl-sn-glycerol 3-phosphate) by esterifying an acyl-group to the sn-2 position of the glycerol backbone. Next, magnesium-dependent phosphatidate phosphatase catalyzes the conversion of phosphatidic acid into diacylglycerol. Last, the enzyme diacylglycerol O-acyltransferase synthesizes triacylglycerol from diacylglycerol and a fatty acyl-CoA.

References
PMID 8944226

Pathway: De Novo Triacylglycerol Biosynthesis TG(16:1(9Z)/20:3(8Z,11Z,14Z)/24:0) (SMP0074467, PW075483)